# Xylene degradation - Pseudonocardia sp. HH130630-07
KEGG pathway phh00622
Organism: Pseudonocardia sp. HH130630-07 (Prokaryotes > Bacteria > Actinomycetota > Pseudonocardia)
The steps and any description are KEGG's general ones. This genome's genes are matched to them by orthology.
Only part of this genome's gene assignments is listed here.
Class: Metabolism > Xenobiotics biodegradation and metabolism

[Reactions]
p-Tolualdehyde => Toluate. p-Tolualdehyde + NADP+ + H2O <=> Toluate + NADPH + H+ (R05289, EC 1.2.1.28). Catalysed by benzaldehyde dehydrogenase (NAD): AFB00_24515.
2-Methylbenzaldehyde => o-Toluate. 2-Methylbenzaldehyde + NADP+ + H2O <=> o-Toluate + NADPH + H+ (R05663, EC 1.2.1.28). Catalysed by benzaldehyde dehydrogenase (NAD): AFB00_24515.
3-Methylbenzaldehyde => m-Methylbenzoate. 3-Methylbenzaldehyde + NADP+ + H2O <=> m-Methylbenzoate + NADPH + H+ (R05664, EC 1.2.1.28). Catalysed by benzaldehyde dehydrogenase (NAD): AFB00_24515.
2-Hydroxy-2,4-pentadienoate => 4-Hydroxy-2-oxopentanoate. 2-Hydroxy-2,4-pentadienoate + H2O <=> 4-Hydroxy-2-oxopentanoate (R02601, EC 4.2.1.80). Catalysed by 2-keto-4-pentenoate hydratase: AFB00_08320.
2-Hydroxy-5-methyl-cis,cis-muconate <=> 2-Oxo-5-methyl-cis-muconate (R05389, EC 5.3.2.6). Catalysed by 4-oxalocrotonate tautomerase: AFB00_02490.
